Flavobacterium_sp__A33_bc77__testmultiplegenomes_RAST_fbamodel_SEED_model (TheMEMOLab/SalmonMicrobialGenomeAtlas_SMGA): Cysteine and methionine metabolism
Organism: Flavobacterium sp.
15 reactions and 19 genes.
The model file names no subsystems; reactions are grouped by the subsystem or pathway that their identifiers have in BiGG, VMH, KEGG or MetaCyc, so a group may be only a fragment of its pathway.

reaction | equation | compartment | EC | gene rule | PMID
acetyl CoA L serine O acetyltransferase | Acetyl-CoA + L-Serine -> CoA + O-Acetyl-L-serine | cytosol_0 | 2.3.1.30 | Flavobacterium_sp._A33_bc77__testmultiplegenomes.RAST.CDS.3729 | -
O3 acetyl L serine hydrogen sulfide 2 amino 2 carboxyethyltransferase | H2S + O-Acetyl-L-serine -> Acetate + L-Cysteine | cytosol_0 | 2.5.1.47, 2.5.1.65 | Flavobacterium_sp._A33_bc77__testmultiplegenomes.RAST.CDS.3728 | -
L Cysteine hydrogen sulfide lyase deaminating pyruvate forming | H2O + L-Cysteine -> NH3 + Pyruvate + H+ + H2S | cytosol_0 | 4.1.99.1, 4.4.1.1, 4.4.1.28 | Flavobacterium_sp._A33_bc77__testmultiplegenomes.RAST.CDS.2383 | -
O4 succinyl L homoserine hydrogen sulfide S 3 amino 3 carboxypropyltransferase | H2S + O-Succinyl-L-homoserine -> Succinate + Homocysteine | cytosol_0 | 2.5.1.-, 2.5.1.48 | Flavobacterium_sp._A33_bc77__testmultiplegenomes.RAST.CDS.1064 or Flavobacterium_sp._A33_bc77__testmultiplegenomes.RAST.CDS.3007 or Flavobacterium_sp._A33_bc77__testmultiplegenomes.RAST.CDS.3012 | -
O Succinyl L homoserine succinate lyase adding cysteine | L-Cysteine + O-Succinyl-L-homoserine <-> Succinate + H+ + (2R)-2-azaniumyl-4-{[(2R)-2-azaniumyl-2-carboxylatoethyl]sulfanyl}butanoate | cytosol_0 | 2.5.1.48, 4.2.99.9 | Flavobacterium_sp._A33_bc77__testmultiplegenomes.RAST.CDS.3012 or Flavobacterium_sp._A33_bc77__testmultiplegenomes.RAST.CDS.1064 or Flavobacterium_sp._A33_bc77__testmultiplegenomes.RAST.CDS.3007 | -
5 Methyltetrahydropteroyltri L glutamate L homocysteine S methyltransferase | Homocysteine + 5-Methyltetrahydropteroyltri-L-glutamate <-> L-Methionine + Tetrahydropteroyltri-L-glutamate | cytosol_0 | 2.1.1.14 | Flavobacterium_sp._A33_bc77__testmultiplegenomes.RAST.CDS.2192 | -
ATP L methionine S adenosyltransferase | H2O + ATP + L-Methionine -> Phosphate + PPi + S-Adenosyl-L-methionine + H+ | cytosol_0 | 2.5.1.6 | Flavobacterium_sp._A33_bc77__testmultiplegenomes.RAST.CDS.3006 | -
L-methionine:oxidized-thioredoxin S-oxidoreductase | H2O + L-Methionine + trdox <-> L-Methionine S-oxide + trdrd | cytosol_0 | 1.8.4.13, 1.8.4.14 | Flavobacterium_sp._A33_bc77__testmultiplegenomes.RAST.CDS.1460 or Flavobacterium_sp._A33_bc77__testmultiplegenomes.RAST.CDS.3828 | -
O acetyl L homoserine acetate lyase L homocysteine forming | H2S2O3 + O-Acetyl-L-homoserine + trdrd -> Acetate + H+ + Sulfite + Homocysteine + trdox | cytosol_0 | - | Flavobacterium_sp._A33_bc77__testmultiplegenomes.RAST.CDS.1064 or Flavobacterium_sp._A33_bc77__testmultiplegenomes.RAST.CDS.3007 or Flavobacterium_sp._A33_bc77__testmultiplegenomes.RAST.CDS.3012 | -
5-Methyltetrahydrofolate:L-homocysteine S-methyltransferase | Homocysteine + 5-Methyltetrahydrofolate <-> L-Methionine + Tetrahydrofolate | cytosol_0 | 2.1.1.13 | Flavobacterium_sp._A33_bc77__testmultiplegenomes.RAST.CDS.3027 or Flavobacterium_sp._A33_bc77__testmultiplegenomes.RAST.CDS.3025 | -
S-Adenosyl-L-homocysteine hydrolase | H2O + S-Adenosyl-homocysteine <-> Homocysteine + Adenosine | cytosol_0 | 3.3.1.1 | Flavobacterium_sp._A33_bc77__testmultiplegenomes.RAST.CDS.2155 | -
O acetyl L homoserine hydrogen sulfide S 3 amino 3 carboxypropyltransferase | H2S + O-Acetyl-L-homoserine -> Acetate + Homocysteine | cytosol_0 | 2.5.1.49, 4.2.99.10 | Flavobacterium_sp._A33_bc77__testmultiplegenomes.RAST.CDS.1064 or Flavobacterium_sp._A33_bc77__testmultiplegenomes.RAST.CDS.3007 or Flavobacterium_sp._A33_bc77__testmultiplegenomes.RAST.CDS.3012 | -
L-Cysteine:2-oxoglutarate aminotransferase | 2-Oxoglutarate + L-Cysteine <-> L-Glutamate + Mercaptopyruvate | cytosol_0 | 2.6.1.1, 2.6.1.3 | Flavobacterium_sp._A33_bc77__testmultiplegenomes.RAST.CDS.1741 or Flavobacterium_sp._A33_bc77__testmultiplegenomes.RAST.CDS.1990 or Flavobacterium_sp._A33_bc77__testmultiplegenomes.RAST.CDS.3036 | -
ATP:S5-methyl-5-thio-D-ribose 1-phosphotransferase | ATP + 5-Methylthio-D-ribose -> ADP + H+ + methylthioribose-1-phosphate | cytosol_0 | 2.7.1.100 | Flavobacterium_sp._A33_bc77__testmultiplegenomes.RAST.CDS.3826 | -
S-Adenosylmethioninamine:putrescine 3-aminopropyltransferase | Putrescine + S-Adenosylmethioninamine -> H+ + 5-Methylthioadenosine + Spermidine | cytosol_0 | 2.5.1.16 | Flavobacterium_sp._A33_bc77__testmultiplegenomes.RAST.CDS.612 or Flavobacterium_sp._A33_bc77__testmultiplegenomes.RAST.CDS.613 | -

Genes: Flavobacterium_sp._A33_bc77__testmultiplegenomes.RAST.CDS.3729, Flavobacterium_sp._A33_bc77__testmultiplegenomes.RAST.CDS.3728, Flavobacterium_sp._A33_bc77__testmultiplegenomes.RAST.CDS.1064, Flavobacterium_sp._A33_bc77__testmultiplegenomes.RAST.CDS.3007, Flavobacterium_sp._A33_bc77__testmultiplegenomes.RAST.CDS.3012, Flavobacterium_sp._A33_bc77__testmultiplegenomes.RAST.CDS.2192, Flavobacterium_sp._A33_bc77__testmultiplegenomes.RAST.CDS.2383, Flavobacterium_sp._A33_bc77__testmultiplegenomes.RAST.CDS.3006, Flavobacterium_sp._A33_bc77__testmultiplegenomes.RAST.CDS.1741, Flavobacterium_sp._A33_bc77__testmultiplegenomes.RAST.CDS.1990, Flavobacterium_sp._A33_bc77__testmultiplegenomes.RAST.CDS.3036, Flavobacterium_sp._A33_bc77__testmultiplegenomes.RAST.CDS.3826, Flavobacterium_sp._A33_bc77__testmultiplegenomes.RAST.CDS.1460, Flavobacterium_sp._A33_bc77__testmultiplegenomes.RAST.CDS.3828, Flavobacterium_sp._A33_bc77__testmultiplegenomes.RAST.CDS.3027, Flavobacterium_sp._A33_bc77__testmultiplegenomes.RAST.CDS.3025, Flavobacterium_sp._A33_bc77__testmultiplegenomes.RAST.CDS.612, Flavobacterium_sp._A33_bc77__testmultiplegenomes.RAST.CDS.613, Flavobacterium_sp._A33_bc77__testmultiplegenomes.RAST.CDS.2155